# Cardiolipin Biosynthesis CL(8:0/11:0/a-13:0/25:0) (SMP0228556)

Organism: Homo sapiens
Category: Metabolite Pathway / Metabolic

## Summary
Cardiolipin (CL) is an important component of the inner mitochondrial membrane where it constitutes about 20% of the total lipid composition. It is essential for the optimal function of numerous enzymes that are involved in mitochondrial energy metabolism (Wikipedia). Cardiolipin biosynthesis occurs mainly in the mitochondria, but there also exists an alternative synthesis route for CDP-diacylglycerol that takes place in the endoplasmic reticulum. This second route may supplement this pathway. All membrane-localized enzymes are coloured dark green in the image. First, dihydroxyacetone phosphate (or glycerone phosphate) from glycolysis is used by the cytosolic enzyme glycerol-3-phosphate dehydrogenase [NAD(+)] to synthesize sn-glycerol 3-phosphate. Second, the mitochondrial outer membrane enzyme glycerol-3-phosphate acyltransferase esterifies an acyl-group to the sn-1 position of sn-glycerol 3-phosphate to form 1-acyl-sn-glycerol 3-phosphate (lysophosphatidic acid or LPA). Third, the enzyme 1-acyl-sn-glycerol-3-phosphate acyltransferase converts LPA into phosphatidic acid (PA or 1,2-diacyl-sn-glycerol 3-phosphate) by esterifying an acyl-group to the sn-2 position of the glycerol backbone. PA is then transferred to the inner mitochondrial membrane to continue cardiolipin synthesis. Fourth, magnesium-dependent phosphatidate cytidylyltransferase catalyzes the conversion of PA into CDP-diacylglycerol. Fifth, CDP-diacylglycerol--glycerol-3-phosphate 3-phosphatidyltransferase synthesizes phosphatidylglycerophosphate (PGP). Sixth, phosphatidylglycerophosphatase and protein-tyrosine phosphatase dephosphorylates PGP to form phosphatidylglycerol (PG). Last, cardiolipin synthase catalyzes the synthesis of cardiolipin by transferring a phosphatidyl group from a second CDP-diacylglycerol to PG. It requires a divalent metal cation cofactor.

## Reactions among these elements
1. Dihydroxyacetone phosphate + NADH => Glycerol 3-phosphate + NAD; enzyme: Glycerol-3-phosphate dehydrogenase [NAD(+)], cytoplasmic (GPD1)
2. Octanoyl-CoA + Glycerol 3-phosphate => Coenzyme A + LysoPA(8:0/0:0); enzyme: Glycerol-3-phosphate acyltransferase (GPAM)

## Proteins
Glycerol-3-phosphate dehydrogenase [NAD(+)], cytoplasmic (GPD1, P21695); 1-Acyl-sn-glycerol-3-phosphate acyltransferase epsilon (AGPAT5, Q9NUQ2); Phosphatidate cytidylyltransferase 2 (CDS2, O95674); CDP-diacylglycerol--glycerol-3-phosphate 3-phosphatidyltransferase, mitochondrial (PGS1, Q32NB8); Phosphatidylglycerophosphatase and protein-tyrosine phosphatase 1 (PTPMT1, Q8WUK0); Cardiolipin synthase (CRLS1, Q9UJA2); Glycerol-3-phosphate acyltransferase

## Genes in the diagram
GPAM

## Metabolites
Coenzyme A; Cytidine monophosphate; Cytidine triphosphate; Dihydroxyacetone phosphate; Glycerol 3-phosphate; Hydrogen Ion; LysoPA(8:0/0:0); NAD; NADH; Octanoyl-CoA; PG(16:0/16:0); Phosphate; Pyrophosphate; Undecanoyl-CoA; Water

## References
PMID 16678169, PMID 21173190, PMID 22409430, PMID 18238778, PMID 24549054, PMID 7772607, PMID 14702039, PMID 17974005